Valine, leucine and isoleucine biosynthesis in Gardnerella vaginalis
Subsystem of 2702.148 (emmamglass/bacterialvaginosis_interactions), a genome-scale metabolic model of Gardnerella vaginalis. It holds 3 reactions and 3 genes.
The model file names no subsystems; reactions are grouped by the subsystem or pathway that their identifiers have in BiGG, VMH, KEGG or MetaCyc, so a group may be only a fragment of its pathway.
Gene identifiers with a prefix, such as gva:HMPREF0424_1043, appear to be sequence matches in KEGG and can belong to other species.

1. Acetolactate Synthase (rxn27667_c), EC 2.2.1.6
   Pyruvate + H+ + 2-Oxobutyrate ⇌ CO2 + 2-Aceto-2-hydroxybutanoate  (cytosol)
   Genes: gva:HMPREF0424_1043

2. (S)-2-acetolactate pyruvate-lyase (carboxylating) (rxn30334_c), EC 2.2.1.6, 4.1.3.18
   2 Pyruvate + H+ → CO2 + (2S)-2-hydroxy-2-methyl-3-oxobutanoate  (cytosol)
   Genes: gva:HMPREF0424_1043

3. Valine--Pyruvate Aminotransferase (rxn29946_c), EC 2.6.1.66
   Pyruvate + L-Valine ⇌ L-Alanine + 3-Methyl-2-oxobutanoate  (cytosol)
   Genes: gva:HMPREF0424_0819 or gva:HMPREF0424_1311